One subsystem of 1080 (emmaatlls/git_repository_emma), a genome-scale metabolic model of an organism or community that the file does not name: 6 reactions and 6 genes.
The model file names no subsystems; reactions are grouped by the subsystem or pathway that their identifiers have in BiGG, VMH, KEGG or MetaCyc, so a group may be only a fragment of its pathway.

reaction | equation | compartment | EC | gene rule | PMID
3  nucleotidase  3  AMP | 3 AMP + H2O <=> Adenosine + Phosphate | cytosol | 3.1.3.6 | NOCFIE_03598 | -
3  nucleotidase  3  UMP | 3 UMP + H2O <=> Phosphate + Uridine | cytosol | 3.1.3.6 | NOCFIE_03598 | -
3  nucleotidase  3  cMP | 3 CMP + H2O <=> Cytidine + Phosphate | cytosol | 3.1.3.6 | NOCFIE_03598 | -
3  nucleotidase  guanosine 3  phosphate | Guanosine 3 phosphate + H2O <=> Guanosine + Phosphate | cytosol | 3.1.3.6 | NOCFIE_03598 | -
Phosphoribosylformylglycinamidine synthase | ATP + N2-Formyl-N1-(5-phospho-D-ribosyl)glycinamide + L-Glutamine + H2O => ADP + 2-(Formamido)-N1-(5-phospho-D-ribosyl)acetamidine + L-Glutamate + 2 H+ + Phosphate | cytosol | 6.3.5.3 | NOCFIE_04002 and NOCFIE_04004 | -
Uricase | 2 H2O + O2 + Urate => Allantoin + CO2 + Hydrogen peroxide | cytosol | 1.7.3.3 | NOCFIE_03432 or (NOCFIE_01492 and NOCFIE_02306) | -

Subsystem: Nucleotides and nucleic acids